C_beijerinckii_791 (DriesClose/Validation-PaRMMoSaHN): inosine 5'-phosphate degradation
Organism: an organism or community that the file does not name
29 reactions and 9 genes.

1. Adenosine 5'-monophosphate phosphohydrolase, EC 3.1.3.5
   H2O + AMP -> Phosphate + Adenosine  (cytosol)
   Genes: HFBJIN_05475
   KEGG R00183; MetaNetX MNXR102037

2. Adenosine:phosphate alpha-D-ribosyltransferase, EC 2.4.2.1
   Phosphate + Adenosine <-> Adenine + Ribose 1-phosphate  (cytosol)
   Genes: HFBJIN_09265 or HFBJIN_16220 or HFBJIN_21045
   KEGG R01561; MetaNetX MNXR103343

3. Deoxyadenosine:orthophosphate ribosyltransferase, EC 2.4.2.1
   Phosphate + Deoxyadenosine <-> Adenine + deoxyribose-1-phosphate  (cytosol)
   Genes: HFBJIN_09265 or HFBJIN_16220 or HFBJIN_21045
   KEGG R02557; MetaNetX MNXR103344

4. Deoxyguanosine:orthophosphate ribosyltransferase, EC 2.4.2.1
   Phosphate + Deoxyguanosine <-> Guanine + deoxyribose-1-phosphate  (cytosol)
   Genes: HFBJIN_09265 or HFBJIN_16220 or HFBJIN_21045
   KEGG R01969; MetaNetX MNXR103346

5. guanosine:phosphate alpha-D-ribosyltransferase, EC 2.4.2.1
   Phosphate + Guanosine <-> Ribose 1-phosphate + Guanine  (cytosol)
   Genes: HFBJIN_09265 or HFBJIN_16220 or HFBJIN_21045
   KEGG R02147; MetaNetX MNXR103345

6. inosine:phosphate alpha-D-ribosyltransferase, EC 2.4.2.1
   Phosphate + Inosine <-> Ribose 1-phosphate + HYXN  (cytosol)
   Genes: HFBJIN_09265 or HFBJIN_16220 or HFBJIN_21045
   KEGG R01863; MetaNetX MNXR103347

7. hypoxanthine:NAD+ oxidoreductase, EC 1.17.1.4
   H2O + NAD + HYXN <-> H+ + NADH + XAN  (cytosol)
   Genes: HFBJIN_10310 or HFBJIN_10320 or HFBJIN_10325
   KEGG R01768; MetaNetX MNXR100747

8. Deoxyinosine:orthophosphate ribosyltransferase, EC 2.4.2.1
   Phosphate + Deoxyinosine <-> HYXN + deoxyribose-1-phosphate  (cytosol)
   Genes: HFBJIN_09265 or HFBJIN_16220 or HFBJIN_21045
   KEGG R02748; MetaNetX MNXR103348

9. deoxyuridine:orthophosphate 2-deoxy-D-ribosyltransferase, EC 2.4.2.1
   Phosphate + Deoxyuridine <-> Uracil + deoxyribose-1-phosphate  (cytosol)
   Genes: HFBJIN_09265 or HFBJIN_16220 or HFBJIN_21045
   KEGG R02484; MetaNetX MNXR97818

10. purine-nucleoside:phosphate ribosyltransferase, EC 2.4.2.1
   Phosphate + Nebularine <-> Ribose 1-phosphate + Purine  (cytosol)
   Genes: HFBJIN_09265 or HFBJIN_16220 or HFBJIN_21045
   KEGG R08368; MetaNetX MNXR103350

11. Cytidine-5'-monophosphate phosphohydrolase, EC 3.1.3.5
   H2O + CMP -> Phosphate + Cytidine  (cytosol)
   Genes: HFBJIN_05475
   KEGG R00511; MetaNetX MNXR102034

12. Uridine 5'-monophosphate phosphohydrolase, EC 3.1.3.5
   H2O + UMP -> Phosphate + Uridine  (cytosol)
   Genes: HFBJIN_05475
   KEGG R00963; MetaNetX MNXR102032

13. Inosine 5'-monophosphate phosphohydrolase, EC 3.1.3.5
   H2O + IMP -> Phosphate + Inosine  (cytosol)
   Genes: HFBJIN_05475
   KEGG R01126; MetaNetX MNXR102030

14. IMP:NAD+ oxidoreductase, EC 1.1.1.205, 1.2.1.14
   H2O + NAD + IMP <-> H+ + NADH + XMP  (cytosol)
   Genes: HFBJIN_01770 or HFBJIN_10995
   KEGG R01130; MetaNetX MNXR100830

15. Xanthosine 5'-phosphate phosphohydrolase, EC 3.1.3.5
   H2O + XMP -> Phosphate + Xanthosine  (cytosol)
   Genes: HFBJIN_05475
   KEGG R02719; MetaNetX MNXR102029

16. Xanthosine:orthophosphate ribosyltransferase, EC 2.4.2.1
   Phosphate + Xanthosine -> Ribose 1-phosphate + XAN  (cytosol)
   Genes: HFBJIN_09265 or HFBJIN_16220 or HFBJIN_21045
   KEGG R02297; MetaNetX MNXR103349

17. Guanosine 5'-monophosphate phosphohydrolase, EC 3.1.3.5
   H2O + GMP -> Phosphate + Guanosine  (cytosol)
   Genes: HFBJIN_05475
   KEGG R01227; MetaNetX MNXR100381

18. Thymidylate 5'-phosphohydrolase, EC 3.1.3.5
   H2O + dTMP -> Phosphate + Thymidine  (cytosol)
   Genes: HFBJIN_05475
   KEGG R01569; MetaNetX MNXR102035

19. 2'-Deoxycytidine 5'-monophosphate phosphohydrolase, EC 3.1.3.5
   H2O + dCMP -> Phosphate + Deoxycytidine  (cytosol)
   Genes: HFBJIN_05475
   KEGG R01664; MetaNetX MNXR102033

20. 2'-Deoxyguanosine 5'-monophosphate phosphohydrolase, EC 3.1.3.5
   H2O + dGMP -> Phosphate + Deoxyguanosine  (cytosol)
   Genes: HFBJIN_05475
   KEGG R01968; MetaNetX MNXR102038

21. 2'-Deoxyadenosine 5'-monophosphate phosphohydrolase, EC 3.1.3.5
   H2O + dAMP -> Phosphate + Deoxyadenosine  (cytosol)
   Genes: HFBJIN_05475
   KEGG R02088; MetaNetX MNXR102036

22. 2'-Deoxyuridine 5'-monophosphate phosphohydrolase, EC 3.1.3.5
   H2O + dUMP -> Phosphate + Deoxyuridine  (cytosol)
   Genes: HFBJIN_05475
   KEGG R02102; MetaNetX MNXR102028

23. Nicotinamide ribonucleotide phosphohydrolase, EC 3.1.3.5
   H2O + Nicotinamide ribonucleotide -> Phosphate + N-Ribosylnicotinamide  (cytosol)
   Genes: HFBJIN_05475
   KEGG R02323; MetaNetX MNXR101970

24. N-Ribosylnicotinamide:orthophosphate ribosyltransferase, EC 2.4.2.1
   Phosphate + N-Ribosylnicotinamide -> H+ + Ribose 1-phosphate + Nicotinamide  (cytosol)
   Genes: HFBJIN_09265 or HFBJIN_16220 or HFBJIN_21045
   KEGG R02294; MetaNetX MNXR103048

25. Nicotinate D-ribonucleotide phosphohydrolase, EC 3.1.3.5
   H2O + Nicotinate ribonucleotide -> Phosphate + Nicotinate D-ribonucleoside  (cytosol)
   Genes: HFBJIN_05475
   KEGG R03346; MetaNetX MNXR102027

26. Nicotinate D-ribonucleoside:orthophosphate ribosyltransferase, EC 2.4.2.1
   Phosphate + Nicotinate D-ribonucleoside -> H+ + Ribose 1-phosphate + Niacin  (cytosol)
   Genes: HFBJIN_09265 or HFBJIN_16220 or HFBJIN_21045
   KEGG R02295; MetaNetX MNXR102011

27. 5'-ribonucleotide phosphohydrolase, EC 3.1.3.5
   H2O + 5'-Ribonucleotide -> Phosphate + H+ + Ribonucleoside  (cytosol)
   Genes: HFBJIN_05475
   KEGG R07297; MetaNetX MNXR110972

28. 5'-nucleotidase (dIMP), EC 3.1.3.5
   H2O + dIMP -> Phosphate + Deoxyinosine  (cytosol)
   Genes: HFBJIN_05475

29. 6-thioinosine 5'-monophosphate:NAD+ oxidoreductase, EC 1.1.1.205, 1.2.1.14
   H2O + NAD + 6-Thioinosine 5'-monophosphate <-> H+ + NADH + 6-Thioxanthine 5'-monophosphate  (cytosol)
   Genes: HFBJIN_01770 or HFBJIN_10995
   KEGG R08240; MetaNetX MNXR95106